One subsystem of RA11 (SystemsBioinformatics/pub-data), a genome-scale metabolic model of Pseudomonas putida KT2440: 4 reactions and 3 genes.

1. acetyl donor transporter
   =>
   Genes: PP_1280

2. polymannuronate transporter
   =>
   Genes: PP_1283

3. mannuronan C-5 epimerase;mannuronan C5 epimerase, EC 5.1.3.37
   Poly-beta-D-Mannuronate => (alginate)n  (system)
   Genes: PP_1283

4. GDP-mannose 6-dehydrogenase;GDP-mannose dehydrogenase, EC 1.1.1.132
   GDP-alpha-D-mannose + 2 NAD+ + H2O => GDP-alpha-D-mannuronate + 2 NADH + 3 H+  (system)
   Genes: PP_1288

Subsystem: alginate biosynthesis II (bacterial)